Phenylalanine metabolism in Roseburia faecis (metagenomic species pangenome msp_0015)
Subsystem of Gut microbiome atlas model msp_0015, a genome-scale metabolic model of Roseburia faecis (metagenomic species pangenome msp_0015). It holds 10 reactions.
The model file names no subsystems; reactions are grouped by the subsystem or pathway that their identifiers have in BiGG, VMH, KEGG or MetaCyc, so a group may be only a fragment of its pathway.

1. acetaldehyde:NAD+ oxidoreductase (CoA-acetylating), EC 1.2.1.10
   NAD + CoA + Acetaldehyde → NADH + Acetyl-CoA + H+  (cytosol)

2. L-Phenylalanine:2-oxoglutarate aminotransferase, EC 2.6.1.1, 2.6.1.1, 2.6.1.9, 2.6.1.5, 2.6.1.57, 2.6.1.58, 2.6.1.9
   2-Oxoglutarate + L-Phenylalanine ⇌ L-Glutamate + Phenylpyruvate  (cytosol)

3. 4-hydroxy-2-oxopentanoate pyruvate-lyase, EC 4.1.3.39
   Pyruvate + Acetaldehyde ⇌ 4-Hydroxy-2-oxovalerate  (cytosol)

4. Phenylpyruvate keto-enol-isomerase, EC 5.3.2.1
   enol-Phenylpyruvate → Phenylpyruvate  (cytosol)

5. N-Benzoylglycine amidohydrolase, EC 3.5.1.32
   H2O + Hippurate ⇌ Glycine + Benzoate  (cytosol)

6. S-Adenosyl-L-methionine:caffeoyl-CoA 3-O-methyltransferase, EC 2.1.1.104
   S-Adenosyl-L-methionine + Caffeoyl-CoA → S-Adenosyl-homocysteine + H+ + Feruloyl-CoA  (cytosol)

7. Phenylpropanoate:NAD+ delta2-oxidoreductase, EC 1.3.1.31
   NADH + H+ + (E)-Cinnamate → NAD + Phenylpropanoate  (cytosol)

8. 2-phenylacetamide amidohydrolase, EC 3.5.1.4
   H2O + H+ + 2-Phenylacetamide ⇌ NH3 + PACT  (cytosol)

9. Phenylacetate:CoA ligase, EC 6.2.1.30
   ATP + CoA + PACT → PPi + AMP + Phenylacetyl-CoA  (cytosol)

10. (S)-3-hydroxyacyl-CoA:NAD+ oxidoreductase, EC 1.1.1.35
   NADH + H+ + 3-Oxoadipyl-CoA → NAD + (3S)-3-Hydroxyadipyl-CoA  (cytosol)